One subsystem of AAA044O16Balanced (celawson87/reverseEcology), a genome-scale metabolic model of an organism or community that the file does not name: 5 reactions and 1 gene.

1. GTP 7,8-8,9-dihydrolase, EC 3.5.4.16
   H2O + GTP -> Formamidopyrimidine nucleoside triphosphate  (cytoplasm)
   Genes: AAA044O16_AnnotatedGenome.CDS.1960

2. Formamidopyrimidine nucleoside triphosphate 7,8-8,9-dihydrolase, EC 3.5.4.16
   H2O + Formamidopyrimidine nucleoside triphosphate <-> H+ + 2,5-Diaminopyrimidine nucleoside triphosphate + Formate  (cytoplasm)
   Genes: AAA044O16_AnnotatedGenome.CDS.1960

3. GTP 7,8-8,9-dihydrolase, EC 3.5.4.16, 6.-.-.-
   2,5-Diaminopyrimidine nucleoside triphosphate <-> 2,5-Diamino-6-(5'-triphosphoryl-3',4'-trihydroxy-2'-oxopentyl)- amino-4-oxopyrimidine  (cytoplasm)
   Genes: AAA044O16_AnnotatedGenome.CDS.1960

4. GTP 7,8-8,9-dihydrolase, EC 3.5.4.16
   H2O + GTP -> H+ + Formate + 7,8-Dihydroneopterin 3'-triphosphate  (cytoplasm)
   Genes: AAA044O16_AnnotatedGenome.CDS.1960

5. 2-Amino-4-hydroxy-6-(erythro-1,2,3-trihydroxypropyl), EC 3.5.4.16
   H2O + 7,8-Dihydroneopterin 3'-triphosphate -> 2,5-Diamino-6-(5'-triphosphoryl-3',4'-trihydroxy-2'-oxopentyl)- amino-4-oxopyrimidine  (cytoplasm)
   Genes: AAA044O16_AnnotatedGenome.CDS.1960

Subsystem: Pterin metabolism|Methanopterin biosynthesis2|tRNA modification Archaea Henri|Folate Biosynthesis|Queuosine-Archaeosine Biosynthesis|Folate Biosynthesis (Phoenix Copy)|Zinc regulated enzymes|Pterin metabolism 3